A KEGG organism pathway
Organism: Gordonia sp. X0973 (Prokaryotes > Bacteria > Actinomycetota > Gordonia)
The steps and any description are KEGG's general ones. This genome's genes are matched to them by orthology.
Only part of this genome's gene assignments is listed here.

[Reactions]
* 5-Oxoproline => L-Glutamate. ATP + 5-Oxoproline + 2 H2O <=> ADP + Orthophosphate + L-Glutamate (R00251, EC 3.5.2.9). Catalysed by 5-oxoprolinase (ATP-hydrolysing) subunit A: HUN08_15490.
* Cys-Gly => Glycine + L-Cysteine. Cys-Gly + H2O <=> L-Cysteine + Glycine (R00899, EC 3.4.11.2). Catalysed by aminopeptidase N: pepN (HUN08_06920).
* R-S-Cysteinylglycine => S-Substituted L-cysteine + Glycine. R-S-Cysteinylglycine + H2O <=> S-Substituted L-cysteine + Glycine (R04951, EC 3.4.11.2). Catalysed by aminopeptidase N: pepN.
* NADP+ => NADPH. Isocitrate + NADP+ <=> 2-Oxoglutarate + CO2 + NADPH + H+ (R00267, EC 1.1.1.42). Catalysed by isocitrate dehydrogenase: HUN08_08225.
* NADP+ => NADPH. 6-Phospho-D-gluconate + NADP+ <=> D-Ribulose 5-phosphate + CO2 + NADPH + H+ (R01528, EC 1.1.1.44). Catalysed by 6-phosphogluconate dehydrogenase: gndA (HUN08_09385).

The pathway described above: Glutathione metabolism - Gordonia sp. X0973
KEGG pathway goo00480
Class: Metabolism > Metabolism of other amino acids
